Cardiolipin Biosynthesis CL(18:0/18:2(9Z,12Z)/22:5(7Z,10Z,13Z,16Z,19Z)/18:0) (SMP0028237, PW029114)

Organism: Homo sapiens
Category: Metabolic

Summary:
Cardiolipin (CL) is an important component of the inner mitochondrial membrane where it constitutes about 20% of the total lipid composition. It is essential for the optimal function of numerous enzymes that are involved in mitochondrial energy metabolism. (Wikipedia) Cardiolipin biosynthesis occurs mainly in the mitochondria, but there also exists an alternative synthesis route for CDP-diacylglycerol that takes place in the endoplasmic reticulum. This second route may supplement this pathway. All membrane-localized enzymes are coloured dark green in the image. First, dihydroxyacetone phosphate (or glycerone phosphate) from glycolysis is used by the cytosolic enzyme glycerol-3-phosphate dehydrogenase [NAD(+)] to synthesize sn-glycerol 3-phosphate. Second, the mitochondrial outer membrane enzyme glycerol-3-phosphate acyltransferase esterifies an acyl-group to the sn-1 position of sn-glycerol 3-phosphate to form 1-acyl-sn-glycerol 3-phosphate (lysophosphatidic acid or LPA). Third, the enzyme 1-acyl-sn-glycerol-3-phosphate acyltransferase converts LPA into phosphatidic acid (PA or 1,2-diacyl-sn-glycerol 3-phosphate) by esterifying an acyl-group to the sn-2 position of the glycerol backbone. PA is then transferred to the inner mitochondrial membrane to continue cardiolipin synthesis. Fourth, magnesium-dependent phosphatidate cytidylyltransferase catalyzes the conversion of PA into CDP-diacylglycerol. Fifth, CDP-diacylglycerol--glycerol-3-phosphate 3-phosphatidyltransferase synthesizes phosphatidylglycerophosphate (PGP). Sixth, phosphatidylglycerophosphatase and protein-tyrosine phosphatase dephosphorylates PGP to form phosphatidylglycerol (PG). Last, cardiolipin synthase catalyzes the synthesis of cardiolipin by transferring a phosphatidyl group from a second CDP-diacylglycerol to PG. It requires a divalent metal cation cofactor.

Reactions and transport:
1. NADH + Dihydroxyacetone phosphate + Hydrogen Ion => NAD + Glycerol 3-phosphate; enzyme: Glycerol-3-phosphate dehydrogenase [NAD(+)], cytoplasmic (GPD1)
2. Stearoyl-CoA + Glycerol 3-phosphate => Coenzyme A + LPA(18:0/0:0); enzyme: Glycerol-3-phosphate acyltransferase 1, mitochondrial (GPAM)
3. Linoleoyl-CoA + LPA(18:0/0:0) => Coenzyme A + PA(18:0/18:2(9Z,12Z)); enzyme: 1-acyl-sn-glycerol-3-phosphate acyltransferase epsilon (AGPAT5)
4. Cytidine triphosphate + PA(18:0/18:2(9Z,12Z)) => CDP-DG(18:0/18:2(9Z,12Z)) + Pyrophosphate; enzyme: Phosphatidate cytidylyltransferase 2 (CDS2); EC 2.7.7.41
5. CDP-DG(18:0/18:2(9Z,12Z)) + Glycerol 3-phosphate => Cytidine monophosphate + PGP(18:0/18:2(9Z,12Z)); enzyme: CDP-diacylglycerol--glycerol-3-phosphate 3-phosphatidyltransferase, mitochondrial (PGS1); EC 2.7.8.5
6. Water + PGP(18:0/18:2(9Z,12Z)) => PG(18:0/18:2(9Z,12Z)) + Phosphate; enzyme: Phosphatidylglycerophosphatase and protein-tyrosine phosphatase 1 (PTPMT1)
7. PG(18:0/18:2(9Z,12Z)) + CDP-DG(22:5(7Z,10Z,13Z,16Z,19Z)/18:0) => Cytidine monophosphate + CL(18:0/18:2(9Z,12Z)/22:5(7Z,10Z,13Z,16Z,19Z)/18:0); enzyme: Cardiolipin synthase (CRLS1)

Linked pathways:
Glycolysis via Dihydroxyacetone phosphate

Proteins:
Phosphatidate cytidylyltransferase 2 (CDS2, O95674); Cardiolipin synthase (CRLS1, Q9UJA2); CDP-diacylglycerol--glycerol-3-phosphate 3-phosphatidyltransferase, mitochondrial (PGS1, Q32NB8); Glycerol-3-phosphate acyltransferase 1, mitochondrial (GPAM, Q9HCL2); Glycerol-3-phosphate dehydrogenase [NAD(+)], cytoplasmic (GPD1, P21695); Phosphatidylglycerophosphatase and protein-tyrosine phosphatase 1 (PTPMT1, Q8WUK0); 1-acyl-sn-glycerol-3-phosphate acyltransferase epsilon (AGPAT5, Q9NUQ2)

Metabolites:
CDP-DG(18:0/18:2(9Z,12Z)); CDP-DG(22:5(7Z,10Z,13Z,16Z,19Z)/18:0); CL(18:0/18:2(9Z,12Z)/22:5(7Z,10Z,13Z,16Z,19Z)/18:0); Coenzyme A; Cytidine monophosphate; Cytidine triphosphate; Dihydroxyacetone phosphate; Glycerol 3-phosphate; Hydrogen Ion; LPA(18:0/0:0); Linoleoyl-CoA; NAD; NADH; PA(18:0/18:2(9Z,12Z)); PG(18:0/18:2(9Z,12Z)); PGP(18:0/18:2(9Z,12Z)); Phosphate; Pyrophosphate; Stearoyl-CoA; Water

References:
PMID 16678169, PMID 21173190, PMID 22409430, PMID 18238778, PMID 16460752, PMID 24549054, PMID 7772607, PMID 14702039, PMID 17974005